AGORA2 Helicobacter pylori Puno120: Bile acid metabolism
Organism: Helicobacter pylori Puno120
3 reactions and 1 gene.
Reactions are grouped by the subsystem they have in other AGORA2 strains.

- 7alpha,12alpha-Dihydroxy-3-oxochol-4-enoate <-> H2O + 12alpha-Hydroxy-3-oxochola-4,6-dienoate in the cytoplasm. 7alpha,12alpha-dihydroxy-3-oxochol-4-enoate hydro-lyase, encoded by WP_000955609.1.
- Glycodeoxycholic Acid + H2O -> deoxycholic acid + Glycine + H+ in the periplasm. Glycodeoxycholate hydrolysis by bile salt hydrolase (EC 3.5.1.24), periplasmatic, no gene assigned.
- H2O + Taurodeoxycholic acid -> deoxycholic acid + Taurine in the periplasm. Taurodeoxycholate hydrolysis by bile salt hydrolase (EC 3.5.1.24), periplasmatic, no gene assigned.